Escherichia coli K12 SEED model (ModelSEED/ProjectNotebooks): TCA Cycle
Organism: Escherichia coli K-12
15 reactions and 16 genes.

1. (S)-malate:NAD+ oxidoreductase (rxn00248), EC 1.1.1.37
   NAD + L-Malate ⇌ NADH + Oxaloacetate + H+  (cytosol)
   Genes: peg.3180

2. Citrate oxaloacetate-lyase ((pro-3S)-CH2COO- -> acetyl-CoA) (rxn00256), EC 2.3.3.1
   H2O + Acetyl-CoA + Oxaloacetate → CoA + H+ + Citrate  (cytosol)
   Genes: peg.712

3. citrate hydro-lyase (rxn00973), EC 4.2.1.3
   Citrate ⇌ Isocitrate  (cytosol)
   Genes: (peg.118) or (peg.1263)

4. Isocitrate:NADP+ oxidoreductase (decarboxylating) (rxn01387), EC 1.1.1.42
   NADP + Isocitrate ⇌ NADPH + H+ + Oxalosuccinate  (cytosol)
   Genes: peg.1121

5. Oxalosuccinate:NADP+ oxidoreductase (decarboxylating) (rxn00199), EC 1.1.1.42
   H+ + Oxalosuccinate → CO2 + 2-Oxoglutarate  (cytosol)
   Genes: peg.1121

6. 2-Oxoglutarate:Thiamin diphosphate 2-oxidoreductase(decarboxylating (rxn00441), EC 1.2.4.2
   2-Oxoglutarate + TPP + H+ → CO2 + 3-Carboxy-1-hydroxypropyl-ThPP  (cytosol)
   Genes: peg.718

7. 3-Carboxy-1-hydroxypropyl-ThPP:lipoamde (rxn02376), EC 1.2.4.2
   Lipoamide + 3-Carboxy-1-hydroxypropyl-ThPP ⇌ TPP + S-Succinyldihydrolipoamide  (cytosol)
   Genes: peg.718

8. succinyl-CoA:enzyme N6-(dihydrolipoyl)lysine S-succinyltransferase (rxn01872), EC 2.3.1.61
   Succinyl-CoA + Dihydrolipoamide ⇌ CoA + S-Succinyldihydrolipoamide  (cytosol)
   Genes: peg.719

9. isocitrate hydro-lyase (rxn01388), EC 4.2.1.3
   Isocitrate ⇌ H2O + cis-Aconitate  (cytosol)
   Genes: (peg.118) or (peg.1263)

10. citrate hydro-lyase (rxn00974), EC 4.2.1.3
   Citrate ⇌ H2O + cis-Aconitate  (cytosol)
   Genes: (peg.118) or (peg.1263)

11. Citrate oxaloacetate-lyase ((pro-3S)-CH2COO- -->acetate) (rxn00265), EC 4.1.3.6
   Citrate ⇌ Acetate + Oxaloacetate  (cytosol)
   Genes: peg.616 and peg.617

12. (S)-Malate:(acceptor) oxidoreductase (rxn00935), EC 1.1.99.16
   FAD + L-Malate ⇌ Oxaloacetate + FADH2  (cytosol)
   Genes: peg.2184

13. (S)-Malate hydro-lyase (rxn00799), EC 4.2.1.2
   L-Malate ⇌ H2O + Fumarate  (cytosol)
   Genes: peg.1597 and peg.1598

14. Succinate:CoA ligase (ADP-forming) (rxn00285), EC 6.2.1.5
   ATP + CoA + Succinate ⇌ ADP + Phosphate + Succinyl-CoA  (cytosol)
   Genes: peg.720 and peg.721

15. Dihydrolipoamide:NAD+ oxidoreductase (rxn01241), EC 1.8.1.4
   NAD + Dihydrolipoamide ⇌ NADH + H+ + Lipoamide  (cytosol)
   Genes: (peg.116) or (peg.301)